One subsystem of SRR9274925.asm1 (Gibbons-Lab/2021_microbiome_course_data), a genome-scale metabolic model of an organism or community that the file does not name: 13 reactions and 12 genes.
The model file names no subsystems; reactions are grouped by the subsystem or pathway that their identifiers have in BiGG, VMH, KEGG or MetaCyc, so a group may be only a fragment of its pathway.

reaction | equation | compartment | EC | gene rule | PMID
3-sulfino-alanine transaminase (irreversible) | 3-Sulfino-L-alanine + 2-Oxoglutarate + H+ <-> 3-Sulfinopyruvate + L-Glutamate | cytosol | 2.6.1.1 | k141_16_6 | -
Alanyl aminopeptidase (cys-gly) | Cys Gly + H2O -> L-Cysteine + Glycine | cytosol | 3.4.11.1, 3.4.11.2, 3.4.11.23, 3.4.13.-, 3.4.13.18 | k141_13_41 or k141_43_47 | -
Cysteine Desulfhydrase | L-Cysteine + H2O -> Hydrogen sulfide + Ammonium + Pyruvate | cytosol | 4.4.1.1, 4.4.1.28, 4.4.1.8 | k141_17_33 or k141_22_59 or k141_38_27 | -
Cysteine synthase | O-Acetyl-L-serine + Hydrogen sulfide -> Acetate + L-Cysteine + H+ | cytosol | 2.5.1.47, 2.5.1.65 | k141_17_23 or k141_38_28 | -
Cysteine desulfurase | L-Cysteine <-> L-Alanine + Sulfur | cytosol | - | k141_20_51 | -
Cysteine transaminase | 2-Oxoglutarate + L-Cysteine -> L-Glutamate + Mercaptopyruvate | cytosol | 2.6.1.1, 2.6.1.3 | k141_12_57 or k141_16_6 or k141_43_41 | -
Cysteine synthase | O-Acetyl-L-serine + Hydrogen sulfide -> Acetate + L-Cysteine + H+ | cytosol | 2.5.1.47, 2.5.1.65 | k141_38_28 | -
ASPA2 | 3-Sulfino-L-alanine + 2-Oxoglutarate + H+ -> 3-Sulfinopyruvate + L-Glutamate | cytosol | - | k141_12_57 | -
Serine O-acetyltransferase | Acetyl-CoA + L-Serine <-> O-Acetyl-L-serine + CoA | cytosol | 2.3.1.30 | k141_42_2 | -
Cysteine synthase  Thiosulfate | O-Acetyl-L-serine + Reduced thioredoxin + Thiosulfate -> Acetate + L-Cysteine + H+ + Sulfite + Oxidized thioredoxin | cytosol | 2.5.1.47, 2.5.1.49, 4.2.99.8 | k141_17_23 or k141_38_28 | -
O-acetyl-L-serine sulfhydrylase | O-Acetyl-L-serine + Thiosulfate -> Acetate + S-Sulfo-L-cysteine | cytosol | 2.5.1.47 | k141_22_59 or k141_38_28 | -
S-sulfo-L-cysteine sulfite lyase | 2 Reduced glutathione + S-Sulfo-L-cysteine -> L-Cysteine + Oxidized glutathione + H+ + Sulfite | cytosol | - | - | -
Phosphoadenylyl-sulfate reductase (glutaredoxin) | Glutaredoxin (reduced) + 3'-Phosphoadenylyl sulfate -> Glutaredoxin (oxidized) + 2 H+ + Adenosine 3',5'-bisphosphate + Sulfite | cytosol | 1.8.4.8 | - | -

Subsystem: Cysteine Metabolism